Reactions with no subsystem in Rhizobium johnstonii 3841 (part 4 of 4)
Subsystem of Rhizobium_leguminosarum_bv._viciae_3841_SEED_model (yw595/SEED), a genome-scale metabolic model of Rhizobium johnstonii 3841. It holds 658 reactions and 568 genes.

498. Carbonic acid hydro-lyase, EC 4.2.1.1
   H+ + H2CO3 <-> H2O + CO2  (cytosol)
   Genes: peg.4854

499. 5'-nucleotidase (dUMP), EC 3.1.3.5
   H2O + dUMP -> Phosphate + H+ + Deoxyuridine  (cytosol)
   Genes: (peg.2134) or (peg.4209)

500. Dipeptide transport via ABC system (ala-glu), EC 3.A.1.5.-
   H2O [cytosol] + ATP [cytosol] + ala-L-glu-L [extracellular] -> ADP [cytosol] + Phosphate [cytosol] + H+ [cytosol] + ala-L-glu-L [cytosol]
   Genes: (peg.3662 and peg.3663 and peg.3664 and peg.3665 and peg.3666) or (peg.4785 and peg.4786 and peg.4787 and peg.4788 and peg.4789) or (peg.5871) or (peg.6035) or (peg.7073) or (peg.7074) or (peg.7389) or (peg.823) or (peg.824 and peg.825 and peg.826 and peg.827)

501. Dipeptide transport via ABC system (gly-gln), EC 3.6.3.23, 3.A.1.5.-
   H2O [cytosol] + ATP [cytosol] + Gly-Gln [extracellular] -> ADP [cytosol] + Phosphate [cytosol] + H+ [cytosol] + Gly-Gln [cytosol]
   Genes: (peg.3662 and peg.3663 and peg.3664 and peg.3665 and peg.3666) or (peg.4785 and peg.4786 and peg.4787 and peg.4788 and peg.4789) or (peg.5871) or (peg.6035) or (peg.7073) or (peg.7074) or (peg.7389) or (peg.823) or (peg.824 and peg.825 and peg.826 and peg.827)

502. L-Methionine ABC transport, EC 3.6.3.22
   H2O [cytosol] + ATP [cytosol] + L-Methionine [extracellular] -> ADP [cytosol] + Phosphate [cytosol] + L-Methionine [cytosol] + H+ [cytosol]
   Genes: (peg.2751 and peg.7268 and peg.7270) or (peg.7268 and peg.7269 and peg.7270)

503. ATP:L-rhamnulose 1-phosphotransferase, EC 2.7.1.5
   ATP + L-Lyxulose <-> ADP + L-Xylulose 1-phosphate  (cytosol)
   Genes: peg.5489

504. Dipeptide transport via ABC system (gly-asn), EC 3.A.1.5.-
   H2O [cytosol] + ATP [cytosol] + gly-asn-L [extracellular] -> ADP [cytosol] + Phosphate [cytosol] + H+ [cytosol] + gly-asn-L [cytosol]
   Genes: (peg.3662 and peg.3663 and peg.3664 and peg.3665 and peg.3666) or (peg.4785 and peg.4786 and peg.4787 and peg.4788 and peg.4789) or (peg.5871) or (peg.6035) or (peg.7073) or (peg.7074) or (peg.7389) or (peg.823) or (peg.824 and peg.825 and peg.826 and peg.827)

505. (S)-Hydroxydecanoyl-CoA:NAD+ oxidoreductase, EC 1.1.1.35
   NAD + (S)-Hydroxydecanoyl-CoA <-> NADH + H+ + 3-Oxodecanoyl-CoA  (cytosol)
   Genes: peg.4459

506. FACOAL170(anteiso), EC 6.2.1.3
   ATP + CoA + H+ + fa12 -> PPi + AMP + fa12coa  (cytosol)
   Genes: (peg.1042) or (peg.537) or (peg.6075) or (peg.6202)

507. cadmium transport out via ABC system, EC 3.6.3.3, 3.6.3.46, 3.A.3.-.-
   H2O [cytosol] + ATP [cytosol] + Cd2+ [cytosol] -> ADP [cytosol] + Phosphate [cytosol] + H+ [cytosol] + Cd2+ [extracellular]
   Genes: (peg.1980) or (peg.4401) or (peg.5107) or (peg.5420)

508. cadminum transport out via antiport
   H+ [extracellular] + K+ [extracellular] + Cd2+ [cytosol] <-> H+ [cytosol] + K+ [cytosol] + Cd2+ [extracellular]
   Genes: peg.1408

509. Maltotriose transport via ABC system, EC 3.6.3.18
   H2O [cytosol] + ATP [cytosol] + Amylotriose [extracellular] -> ADP [cytosol] + Phosphate [cytosol] + H+ [cytosol] + Amylotriose [cytosol]
   Genes: (peg.108 and peg.2996) or (peg.108 and peg.5743) or (peg.2996 and peg.3930) or (peg.2996 and peg.3940) or (peg.2996 and peg.3986 and peg.3987 and peg.3988) or (peg.2996 and peg.5447) or (peg.2996 and peg.5448) or (peg.2996 and peg.5569) or (peg.2996 and peg.5717) or (peg.2996 and peg.5737) or (peg.2996 and peg.5744) or (peg.2996 and peg.5745) or (peg.2996 and peg.5746) or (peg.2996 and peg.5928) or (peg.2996 and peg.5929) or (peg.2996 and peg.5931) or (peg.2996 and peg.6360) or (peg.2996 and peg.6362 and peg.6363) or (peg.2996 and peg.7091) or (peg.2996 and peg.7250) or (peg.3930 and peg.5743) or (peg.3940 and peg.5743) or (peg.3986 and peg.3987 and peg.3988 and peg.5743) or (peg.5447 and peg.5743) or (peg.5448 and peg.5743) or (peg.5569 and peg.5743) or (peg.5717 and peg.5743) or (peg.5737 and peg.5743) or (peg.5743 and peg.5744) or (peg.5743 and peg.5745) or (peg.5743 and peg.5746) or (peg.5743 and peg.5928) or (peg.5743 and peg.5929) or (peg.5743 and peg.5931) or (peg.5743 and peg.6360) or (peg.5743 and peg.6362 and peg.6363) or (peg.5743 and peg.7091) or (peg.5743 and peg.7250)

510. calcium transport in/out via proton antiporter, EC 2.A.19.-.-
   Ca2+ [cytosol] + H+ [extracellular] <-> Ca2+ [extracellular] + H+ [cytosol]
   Genes: (peg.3551) or (peg.4411)

511. Phosphoenolpyruvate:UDP-N-acetyl-D-glucosamine, EC 2.5.1.7
   UDP-N-acetylglucosamine + Phosphoenolpyruvate <-> Phosphate + H+ + UDP-N-acetylglucosamine enolpyruvate  (cytosol)
   Genes: peg.653

512. UDP-N-acetylmuramate:NADP+ oxidoreductase, EC 1.1.1.158, 1.3.1.98
   NADPH + H+ + UDP-N-acetylglucosamine enolpyruvate -> NADP + UDP-MurNAc  (cytosol)
   Genes: peg.3414

513. dihydoorotic acid dehydrogenase (quinone8), EC 1.3.3.1, 1.3.5.2
   S-Dihydroorotate + Ubiquinone-8 -> Orotate + Ubiquinol-8  (cytosol)
   Genes: peg.611

514. Tyramine:oxygen oxidoreductase(deaminating)(flavin-containing), EC 1.4.3.4
   H2O + O2 + Tyramine -> NH3 + H2O2 + 4-Hydroxyphenylacetaldehyde  (cytosol)
   Genes: peg.3142

515. L-methionine S-oxide transport via ABC system
   H2O [cytosol] + ATP [cytosol] + L-Methionine S-oxide [extracellular] -> ADP [cytosol] + Phosphate [cytosol] + H+ [cytosol] + L-Methionine S-oxide [cytosol]
   Genes: (peg.2751 and peg.7268 and peg.7270) or (peg.7268 and peg.7269 and peg.7270)

516. succinate dehyrdogenase
   FADH2 + Ubiquinone-8 -> FAD + Ubiquinol-8  (cytosol)
   Genes: (peg.1917) or (peg.4582 and peg.4583 and peg.4584 and peg.4585)

517. Lysophospholipase L1 (2-acylglycerophosphoethanolamine, n-C18:0) (periplasm), EC 3.1.1.5
   H2O + H+ + L-2-Lysophosphatidylethanolamine -> Glycerophosphoethanolamine + ocdca  (cytosol)
   Genes: (peg.3444) or (peg.4224)

518. (S)-Hydroxyhexanoyl-CoA hydro-lyase, EC 4.2.1.17
   (S)-Hydroxyhexanoyl-CoA <-> H2O + (2E)-Hexenoyl-CoA  (cytosol)
   Genes: (peg.1018) or (peg.1939) or (peg.5122) or (peg.5781)

519. acyl-CoA dehydrogenase (hexanoyl-CoA), EC 1.3.99.3
   NADH + H+ + (2E)-Hexenoyl-CoA -> NAD + Hexanoyl-CoA  (cytosol)
   Genes: (peg.6791) or (peg.6870)

520. NADPH:NAD+ oxidoreductase (B-specific), EC 1.6.1.2
   NAD + NADPH <-> NADH + NADP  (cytosol)
   Genes: (peg.2153) or (peg.4269 and peg.4270 and peg.4271) or (peg.4921) or (peg.4922)

521. Propanoate:CoA ligase (ADP-forming), EC 6.2.1.13
   ATP + CoA + Propionate <-> ADP + Phosphate + Propionyl-CoA  (cytosol)
   Genes: (peg.4440) or (peg.4864) or (peg.4867) or (peg.4923) or (peg.6613)

522. Dipeptide transport via ABC system (gly-asp), EC 3.6.3.23
   H2O [cytosol] + ATP [cytosol] + gly-asp-L [extracellular] -> ADP [cytosol] + Phosphate [cytosol] + H+ [cytosol] + gly-asp-L [cytosol]
   Genes: (peg.3662 and peg.3663 and peg.3664 and peg.3665 and peg.3666) or (peg.4785 and peg.4786 and peg.4787 and peg.4788 and peg.4789) or (peg.5871) or (peg.6035) or (peg.7073) or (peg.7074) or (peg.7389) or (peg.823) or (peg.824 and peg.825 and peg.826 and peg.827)

523. cysteate transport via ABC system
   H2O [cytosol] + ATP [cytosol] + L-Cysteate [extracellular] -> ADP [cytosol] + Phosphate [cytosol] + H+ [cytosol] + L-Cysteate [cytosol]
   Genes: (peg.2859 and peg.2860 and peg.2862) or (peg.6893) or (peg.6894)

524. Mercury (Hg+2) ABC transporter
   H2O [cytosol] + ATP [cytosol] + Hg2+ [cytosol] -> ADP [cytosol] + Phosphate [cytosol] + H+ [cytosol] + Hg2+ [extracellular]
   Genes: (peg.1980) or (peg.4401) or (peg.5107) or (peg.5420)

525. Ferrichrome ABC transport
   H2O [cytosol] + ATP [cytosol] + Ferrichrome [extracellular] -> ADP [cytosol] + Phosphate [cytosol] + H+ [cytosol] + Ferrichrome [cytosol]
   Genes: (peg.3824 and peg.6821 and peg.6822) or (peg.6821 and peg.6822 and peg.6823)

526. butanesulfonate transport via ABC system
   H2O [cytosol] + ATP [cytosol] + butanesulfonate [extracellular] -> ADP [cytosol] + Phosphate [cytosol] + H+ [cytosol] + butanesulfonate [cytosol]
   Genes: (peg.2859 and peg.2860 and peg.2862) or (peg.6893) or (peg.6894)

527. ATP pyrophosphate-lyase (cyclizing), EC 4.6.1.1
   ATP -> PPi + cAMP  (cytosol)
   Genes: (peg.2971) or (peg.5152) or (peg.5164) or (peg.5207) or (peg.5273) or (peg.5345) or (peg.5437) or (peg.6200) or (peg.5654) or (peg.1178) or (peg.1192) or (peg.1236) or (peg.1273) or (peg.1388) or (peg.1672) or (peg.2344) or (peg.2394) or (peg.2522) or (peg.2590) or (peg.2931) or (peg.3053) or (peg.3056) or (peg.3167) or (peg.3254) or (peg.3270) or (peg.3378) or (peg.4241) or (peg.4262) or (peg.4263) or (peg.4374) or (peg.4395)

528. ATP:GTP 3'-pyrophosphotransferase, EC 2.7.6.5
   ATP + GTP <-> AMP + Guanosine 5'-triphosphate,3'-diphosphate  (cytosol)
   Genes: peg.1573

529. hexanesulfonate transport via ABC system
   H2O [cytosol] + ATP [cytosol] + hexanesulfonate [extracellular] -> ADP [cytosol] + Phosphate [cytosol] + H+ [cytosol] + hexanesulfonate [cytosol]
   Genes: (peg.2859 and peg.2860 and peg.2862) or (peg.6893) or (peg.6894)

530. Undecaprenyl-diphospho-N-acetylmuramoyl-(N-acetylglucosamine)-, EC 6.3.1.2
   ATP + NH3 + Undecaprenyl-diphospho-N-acetylmuramoyl-(N-acetylglucosamine)-L-alanyl-D-glutamyl-L-lysyl-D-alanyl-D-alanine -> ADP + Phosphate + H+ + Undecaprenyl-diphospho-N-acetylmuramoyl-(N-acetylglucosamine)-L-alanyl-D-glutaminyl-L-lysyl-D-alanyl-D-alanine  (cytosol)
   Genes: (peg.2471) or (peg.5632)

531. Dipeptide transport via ABC system (ala-gly), EC 3.6.3.23, 3.A.1.5.-
   H2O [cytosol] + ATP [cytosol] + L-alanylglycine [extracellular] -> ADP [cytosol] + Phosphate [cytosol] + H+ [cytosol] + L-alanylglycine [cytosol]
   Genes: (peg.3662 and peg.3663 and peg.3664 and peg.3665 and peg.3666) or (peg.4785 and peg.4786 and peg.4787 and peg.4788 and peg.4789) or (peg.5871) or (peg.6035) or (peg.7073) or (peg.7074) or (peg.7389) or (peg.823) or (peg.824 and peg.825 and peg.826 and peg.827)

532. MOPS transport via ABC system
   H2O [cytosol] + ATP [cytosol] + MOPS [extracellular] -> ADP [cytosol] + Phosphate [cytosol] + H+ [cytosol] + MOPS [cytosol]
   Genes: (peg.2859 and peg.2860 and peg.2862) or (peg.6893) or (peg.6894)

533. (S)-Hydroxydecanoyl-CoA hydro-lyase, EC 4.2.1.17
   (S)-Hydroxydecanoyl-CoA <-> H2O + (2E)-Decenoyl-CoA  (cytosol)
   Genes: (peg.1018) or (peg.1939) or (peg.5122) or (peg.5781)

534. acyl-CoA dehydrogenase (decanoyl-CoA), EC 1.3.99.3
   NADH + H+ + (2E)-Decenoyl-CoA -> NAD + Decanoyl-CoA  (cytosol)
   Genes: (peg.6791) or (peg.6870)

535. O-Phospho-4-hydroxy-L-threonine phospho-lyase (adding water), EC 4.2.3.1
   H2O + 4-(Phosphonooxy)-threonine -> Phosphate + H+ + 4-Hydroxy-L-threonine  (cytosol)
   Genes: peg.1112

536. 4-Guanidinobutanamide amidohydrolase, EC 3.5.1.4
   H2O + 4-Guanidinobutanamide -> NH3 + 4-Guanidinobutanoate  (cytosol)
   Genes: peg.6142

537. Guanosine-3',5'-bis(diphosphate) 3'-pyrophosphohydrolase, EC 3.1.7.2
   H2O + Guanosine 3',5'-bis(diphosphate) -> PPi + GDP  (cytosol)
   Genes: peg.1573 and peg.6352

538. 2-phenylacetamide amidohydrolase, EC 3.5.1.4
   H2O + H+ + 2-Phenylacetamide <-> NH3 + PACT  (cytosol)
   Genes: peg.6142

539. cytochrome oxidase bo3 (ubiquinol-8: 2.5 protons)
   0.5 O2 [cytosol] + 2.5 H+ [cytosol] + Ubiquinol-8 [cytosol] -> H2O [cytosol] + 2.5 H+ [extracellular] + Ubiquinone-8 [cytosol]
   Genes: (peg.3600 and peg.3601) or (peg.4585) or (peg.5137) or (peg.5138) or (peg.5139) or (peg.7244 and peg.7245) or (peg.7246 and peg.7247)

540. cytochrome-c oxidase (H+/e- = 2), EC 1.9.3.1
   0.5 O2 [cytosol] + 6 H+ [cytosol] + 2 Cytochrome c2+ [cytosol] <-> H2O [cytosol] + 4 H+ [extracellular] + 2 Cytochrome c3+ [cytosol]
   Genes: peg.1072 and peg.1073 and peg.1077 and peg.4272

541. nitrate transport in via proton symport
   H+ [extracellular] + Nitrate [extracellular] <-> H+ [cytosol] + Nitrate [cytosol]
   Genes: peg.2073

542. Thiosulfate-ABC transport, EC 3.6.3.25, 7.3.2.d
   H2O [cytosol] + ATP [cytosol] + H2S2O3 [extracellular] -> ADP [cytosol] + Phosphate [cytosol] + H+ [cytosol] + H2S2O3 [cytosol]
   Genes: (peg.5452) or (peg.5455)

543. Dipeptide transport via ABC system (gly-met), EC 3.6.3.23, 3.A.1.5.-
   H2O [cytosol] + ATP [cytosol] + Gly-Met [extracellular] -> ADP [cytosol] + Phosphate [cytosol] + H+ [cytosol] + Gly-Met [cytosol]
   Genes: (peg.3662 and peg.3663 and peg.3664 and peg.3665 and peg.3666) or (peg.4785 and peg.4786 and peg.4787 and peg.4788 and peg.4789) or (peg.5871) or (peg.6035) or (peg.7073) or (peg.7074) or (peg.7389) or (peg.823) or (peg.824 and peg.825 and peg.826 and peg.827)

544. UDP-N-acetyl-D-glucosamine 4-epimerase, EC 5.1.3.7
   UDP-N-acetylglucosamine <-> UDP-N-acetyl-D-galactosamine  (cytosol)
   Genes: (peg.1843) or (peg.3413) or (peg.4105) or (peg.4131) or (peg.4797) or (peg.5815 and peg.91) or (peg.5834) or (peg.597) or (peg.645) or (peg.6476) or (peg.7121) or (peg.858)

545. (S)-Hydroxyhexanoyl-CoA:NAD+ oxidoreductase, EC 1.1.1.35
   NAD + (S)-Hydroxyhexanoyl-CoA <-> NADH + H+ + 3-Oxohexanoyl-CoA  (cytosol)
   Genes: peg.4459

546. rxn03838, EC 3.2.1.22
   H2O + Manninotriose <-> Galactose + Melibiose  (cytosol)
   Genes: (peg.5331) or (peg.5337) or (peg.5961)

547. Raffinose galactohydrolase, EC 3.2.1.22
   H2O + Melitose <-> Sucrose + Galactose  (cytosol)
   Genes: (peg.5331) or (peg.5337) or (peg.5961)

548. a-galactosidase (stachyose), EC 3.2.1.22
   H2O + Stachyose <-> Galactose + Melitose  (cytosol)
   Genes: (peg.5331) or (peg.5337) or (peg.5961)

549. Dipeptide transport via ABC system (ala-his), EC 3.6.3.23, 3.A.1.5.-
   H2O [cytosol] + ATP [cytosol] + Ala-His [extracellular] -> ADP [cytosol] + Phosphate [cytosol] + H+ [cytosol] + Ala-His [cytosol]
   Genes: (peg.3662 and peg.3663 and peg.3664 and peg.3665 and peg.3666) or (peg.4785 and peg.4786 and peg.4787 and peg.4788 and peg.4789) or (peg.5871) or (peg.6035) or (peg.7073) or (peg.7074) or (peg.7389) or (peg.823) or (peg.824 and peg.825 and peg.826 and peg.827)

550. (S)-3-Hydroxyhexadecanoyl-CoA hydro-lyase, EC 4.2.1.17
   (S)-3-Hydroxyhexadecanoyl-CoA <-> H2O + (2E)-Hexadecenoyl-CoA  (cytosol)
   Genes: (peg.1018) or (peg.1939) or (peg.5122) or (peg.5781)

551. acyl-CoA dehydrogenase (hexadecanoyl-CoA), EC 1.3.99.3
   NADH + H+ + (2E)-Hexadecenoyl-CoA -> NAD + Palmitoyl-CoA  (cytosol)
   Genes: (peg.6791) or (peg.6870)

552. D-Xylose-ABC transport
   H2O [cytosol] + ATP [cytosol] + Xylose [extracellular] -> ADP [cytosol] + Phosphate [cytosol] + H+ [cytosol] + Xylose [cytosol]
   Genes: peg.4310 and peg.4311

553. Gly-Leu ABC transporters, EC 3.A.1.5.-
   H2O [cytosol] + ATP [cytosol] + Gly-Leu [extracellular] -> ADP [cytosol] + Phosphate [cytosol] + Gly-Leu [cytosol]
   Genes: (peg.3662 and peg.3663 and peg.3664 and peg.3665 and peg.3666) or (peg.4785 and peg.4786 and peg.4787 and peg.4788 and peg.4789) or (peg.5871) or (peg.6035) or (peg.7073) or (peg.7074) or (peg.7389) or (peg.823) or (peg.824 and peg.825 and peg.826 and peg.827)

554. L-Aspartate-ABC transport, EC 3.6.3.21
   H2O [cytosol] + ATP [cytosol] + L-Aspartate [extracellular] -> ADP [cytosol] + Phosphate [cytosol] + L-Aspartate [cytosol] + H+ [cytosol]
   Genes: peg.4623 and peg.6922

555. salicylate,NADH:oxygen oxidoreductase, EC 1.14.13.1
   NADH + O2 + 2 H+ + 3-Methylsalicylate -> H2O + NAD + CO2 + 3-Methylcatechol  (cytosol)
   Genes: peg.2288

556. Acylamide aminohydrolase, EC 3.5.1.4
   H2O + Benzamide -> NH3 + Benzoate  (cytosol)
   Genes: peg.6142

557. Butanoyl-CoA:oxygen 2-oxidoreductase, EC 1.3.3.6
   FAD + Butyryl-CoA <-> Crotonyl-CoA + FADH2  (cytosol)
   Genes: peg.6791

558. Lead (Pb+2) ABC transporter
   H2O [cytosol] + ATP [cytosol] + Pb [cytosol] -> ADP [cytosol] + Phosphate [cytosol] + H+ [cytosol] + Pb [extracellular]
   Genes: (peg.1980) or (peg.4401) or (peg.5107) or (peg.5420)

559. cobalt transport in/out via permease (no H+)
   Co2+ [extracellular] -> Co2+ [cytosol]
   Genes: peg.970

560. salicylate,NADH:oxygen oxidoreductase (1-hydroxylating,, EC 1.14.13.1
   NADH + O2 + 2 H+ + SALC -> H2O + NAD + CO2 + Catechol  (cytosol)
   Genes: peg.2288

561. Dipeptide transport via ABC system (ala-asp), EC 3.6.3.23, 3.A.1.5.-
   H2O [cytosol] + ATP [cytosol] + ala-L-asp-L [extracellular] -> ADP [cytosol] + Phosphate [cytosol] + H+ [cytosol] + ala-L-asp-L [cytosol]
   Genes: (peg.3662 and peg.3663 and peg.3664 and peg.3665 and peg.3666) or (peg.4785 and peg.4786 and peg.4787 and peg.4788 and peg.4789) or (peg.5871) or (peg.6035) or (peg.7073) or (peg.7074) or (peg.7389) or (peg.823) or (peg.824 and peg.825 and peg.826 and peg.827)

562. Acetamide amidohydrolase, EC 3.5.1.4
   H2O + Acetamide -> NH3 + Acetate  (cytosol)
   Genes: peg.6142

563. Glucose dehydrogenase (ubiquinone-8 as acceptor)
   H2O [extracellular] + D-Glucose [extracellular] + Ubiquinone-8 [cytosol] -> H+ [extracellular] + GLCN [extracellular] + Ubiquinol-8 [cytosol]
   Genes: peg.1411

564. dihydrolipoylprotein:NAD+ oxidoreductase, EC 1.8.1.4
   NAD + Dihydrolipolprotein <-> NADH + H+ + Lipoylprotein  (cytosol)
   Genes: peg.2661 and peg.2662

565. FACOAL160(ISO), EC 6.2.1.3
   ATP + CoA + H+ + fa6 -> PPi + AMP + fa6coa  (cytosol)
   Genes: (peg.1042) or (peg.537) or (peg.6075) or (peg.6202)

566. 2-Amino-4-hydroxy-6-(erythro-1,2,3-trihydroxypropyl), EC 3.1.3.1
   3 H2O + 7,8-Dihydroneopterin 3'-triphosphate -> 3 Phosphate + 3 H+ + Dihydroneopterin  (cytosol)
   Genes: (peg.1769) or (peg.4850)

567. chromate transport out via proton antiport, EC 2.A.51.-.-
   H+ [extracellular] + chromate [cytosol] <-> H+ [cytosol] + chromate [extracellular]
   Genes: peg.3290

568. maltohexaose transport via ABC system
   H2O [cytosol] + ATP [cytosol] + Maltohexaose [extracellular] -> ADP [cytosol] + Phosphate [cytosol] + H+ [cytosol] + Maltohexaose [cytosol]
   Genes: (peg.108) or (peg.2996) or (peg.3930) or (peg.3940) or (peg.3986 and peg.3987 and peg.3988) or (peg.5447) or (peg.5448) or (peg.5569) or (peg.5717) or (peg.5737) or (peg.5743) or (peg.5744) or (peg.5745) or (peg.5746) or (peg.5928) or (peg.5929) or (peg.5931) or (peg.6360) or (peg.6362 and peg.6363) or (peg.7091) or (peg.7250)

569. Maltose-ABC transport, EC 3.6.3.18, 3.6.3.19, 3.A.1.1.-
   H2O [cytosol] + ATP [cytosol] + Maltose [extracellular] -> ADP [cytosol] + Phosphate [cytosol] + H+ [cytosol] + Maltose [cytosol]
   Genes: (peg.108) or (peg.2996 and peg.3986 and peg.3987 and peg.3988) or (peg.2996 and peg.5447) or (peg.2996 and peg.5717) or (peg.2996 and peg.5744) or (peg.2996 and peg.5745) or (peg.2996 and peg.5928) or (peg.2996 and peg.5929) or (peg.2996 and peg.6362 and peg.6363) or (peg.3930) or (peg.3940) or (peg.3986 and peg.3987 and peg.3988) or (peg.3986 and peg.3987 and peg.3988 and peg.5743) or (peg.5447 and peg.5743) or (peg.5448) or (peg.5569) or (peg.5717 and peg.5743) or (peg.5737) or (peg.5743 and peg.5744) or (peg.5743 and peg.5745) or (peg.5743 and peg.5928) or (peg.5743 and peg.5929) or (peg.5743 and peg.6362 and peg.6363) or (peg.5746) or (peg.5931) or (peg.6085) or (peg.6087 and peg.6088) or (peg.6087 and peg.6256) or (peg.6360) or (peg.7091) or (peg.7250)

570. L-Proline-ABC transport, EC 3.6.3.22
   H2O [cytosol] + ATP [cytosol] + L-Proline [extracellular] -> ADP [cytosol] + Phosphate [cytosol] + H+ [cytosol] + L-Proline [cytosol]
   Genes: (peg.3651) or (peg.6212) or (peg.6213) or (peg.6214) or (peg.6231) or (peg.6232 and peg.6233) or (peg.6573) or (peg.6574)

571. Gly-Phe ABC transporters, EC 3.A.1.5.-
   H2O [cytosol] + ATP [cytosol] + Gly-Phe [extracellular] -> ADP [cytosol] + Phosphate [cytosol] + Gly-Phe [cytosol]
   Genes: (peg.3662 and peg.3663 and peg.3664 and peg.3665 and peg.3666) or (peg.4785 and peg.4786 and peg.4787 and peg.4788 and peg.4789) or (peg.5871) or (peg.6035) or (peg.7073) or (peg.7074) or (peg.7389) or (peg.823) or (peg.824 and peg.825 and peg.826 and peg.827)

572. L-malate transport in via proton symport, EC 2.A.56.-.-
   H+ [extracellular] + L-Malate [extracellular] <-> H+ [cytosol] + L-Malate [cytosol]
   Genes: (peg.3537) or (peg.5979)

573. Thiamin-ABC transport, EC 7.6.2.p
   H2O [cytosol] + ATP [cytosol] + Thiamin [extracellular] -> ADP [cytosol] + Phosphate [cytosol] + H+ [cytosol] + Thiamin [cytosol]
   Genes: peg.4539

574. 2',3'-Cyclic AMP 3'-nucleotidohydrolase, EC 3.1.4.16
   H2O + 2',3'-Cyclic AMP -> 3'-AMP  (cytosol)
   Genes: peg.2043

575. (S)-3-Hydroxydodecanoyl-CoA hydro-lyase, EC 4.2.1.17
   (S)-3-Hydroxydodecanoyl-CoA <-> H2O + (2E)-Dodecenoyl-CoA  (cytosol)
   Genes: (peg.1018) or (peg.1939) or (peg.5122) or (peg.5781)

576. acyl-CoA dehydrogenase (dodecanoyl-CoA), EC 1.3.99.3
   NADH + H+ + (2E)-Dodecenoyl-CoA -> NAD + Lauroyl-CoA  (cytosol)
   Genes: (peg.6791) or (peg.6870)

577. Formate:NAD+ oxidoreductase, EC 1.2.1.2
   NAD + Formate -> NADH + CO2  (cytosol)
   Genes: (peg.4529) or (peg.6207)

578. Putrescine-ABC transport, EC 3.6.3.31
   H2O [cytosol] + ATP [cytosol] + Putrescine [extracellular] -> ADP [cytosol] + Phosphate [cytosol] + H+ [cytosol] + Putrescine [cytosol]
   Genes: (peg.2092 and peg.2093 and peg.2094 and peg.2095 and peg.6133 and peg.806 and peg.808 and peg.809) or (peg.2092 and peg.2093 and peg.2094 and peg.2095 and peg.806 and peg.807 and peg.808 and peg.809) or (peg.4004 and peg.4005 and peg.4006 and peg.4007 and peg.6133 and peg.806 and peg.808 and peg.809) or (peg.4004 and peg.4005 and peg.4006 and peg.4007 and peg.806 and peg.807 and peg.808 and peg.809) or (peg.4327 and peg.4328 and peg.4329 and peg.4330 and peg.6133 and peg.806 and peg.808 and peg.809) or (peg.4327 and peg.4328 and peg.4329 and peg.4330 and peg.806 and peg.807 and peg.808 and peg.809) or (peg.5875 and peg.5876 and peg.5877 and peg.6133 and peg.806 and peg.808 and peg.809) or (peg.5875 and peg.5876 and peg.5877 and peg.806 and peg.807 and peg.808 and peg.809) or (peg.5878 and peg.6133 and peg.806 and peg.808 and peg.809) or (peg.5878 and peg.806 and peg.807 and peg.808 and peg.809)

579. (S)-Hydroxyoctanoyl-CoA hydro-lyase, EC 4.2.1.17
   (S)-Hydroxyoctanoyl-CoA <-> H2O + (2E)-Octenoyl-CoA  (cytosol)
   Genes: (peg.1018) or (peg.1939) or (peg.5122) or (peg.5781)

580. acyl-CoA dehydrogenase (octanoyl-CoA), EC 1.3.99.3
   NADH + H+ + (2E)-Octenoyl-CoA -> NAD + Octanoyl-CoA  (cytosol)
   Genes: (peg.6791) or (peg.6870)

581. (S)-Dihydroorotate:oxygen oxidoreductase, EC 1.3.3.1
   O2 + S-Dihydroorotate -> H2O2 + Orotate  (cytosol)
   Genes: peg.611

582. (S)-3-Hydroxytetradecanoyl-CoA:NAD+ oxidoreductase, EC 1.1.1.35
   NAD + (S)-3-Hydroxytetradecanoyl-CoA <-> NADH + H+ + 3-Oxotetradecanoyl-CoA  (cytosol)
   Genes: peg.4459

583. Dipeptide transport via ABC system (ala-thr), EC 3.A.1.5.-
   H2O [cytosol] + ATP [cytosol] + ala-L-Thr-L [extracellular] -> ADP [cytosol] + Phosphate [cytosol] + H+ [cytosol] + ala-L-Thr-L [cytosol]
   Genes: (peg.3662 and peg.3663 and peg.3664 and peg.3665 and peg.3666) or (peg.4785 and peg.4786 and peg.4787 and peg.4788 and peg.4789) or (peg.5871) or (peg.6035) or (peg.7073) or (peg.7074) or (peg.7389) or (peg.823) or (peg.824 and peg.825 and peg.826 and peg.827)

584. D-Methionine-ABC transport, EC 7.4.2.j
   H2O [cytosol] + ATP [cytosol] + D-Methionine [extracellular] -> ADP [cytosol] + Phosphate [cytosol] + H+ [cytosol] + D-Methionine [cytosol]
   Genes: (peg.2751 and peg.7268 and peg.7270) or (peg.7268 and peg.7269 and peg.7270)

585. Dipeptide transport via ABC system (gly-pro-L), EC 3.A.1.5.-
   H2O [cytosol] + ATP [cytosol] + gly-pro-L [extracellular] -> ADP [cytosol] + Phosphate [cytosol] + H+ [cytosol] + gly-pro-L [cytosol]
   Genes: (peg.3662 and peg.3663 and peg.3664 and peg.3665 and peg.3666) or (peg.4785 and peg.4786 and peg.4787 and peg.4788 and peg.4789) or (peg.5871) or (peg.6035) or (peg.7073) or (peg.7074) or (peg.7389) or (peg.823) or (peg.824 and peg.825 and peg.826 and peg.827)

586. aminopeptidase
   H2O + gly-pro-L -> Glycine + H+ + L-Proline  (cytosol)
   Genes: (peg.1507) or (peg.1639) or (peg.2156) or (peg.240) or (peg.3681)

587. ITP:cytidine 5'-phosphotransferase, EC 2.7.1.48
   ITP + Cytidine <-> CMP + IDP  (cytosol)
   Genes: peg.121

588. Nicotinate D-ribonucleotide phosphohydrolase, EC 3.1.3.5
   H2O + Nicotinate ribonucleotide -> Phosphate + H+ + Nicotinate D-ribonucleoside  (cytosol)
   Genes: peg.4209

589. Nicotinate D-ribonucleoside:orthophosphate ribosyltransferase, EC 2.4.2.1
   Phosphate + Nicotinate D-ribonucleoside <-> Niacin + Ribose 1-phosphate  (cytosol)
   Genes: peg.219

590. N-Ribosylnicotinamide:orthophosphate ribosyltransferase, EC 2.4.2.1
   Phosphate + N-Ribosylnicotinamide <-> Nicotinamide + Ribose 1-phosphate  (cytosol)
   Genes: peg.219

591. L-Glutamate-ABC transport, EC 3.6.3.21
   H2O [cytosol] + ATP [cytosol] + L-Glutamate [extracellular] -> ADP [cytosol] + Phosphate [cytosol] + L-Glutamate [cytosol] + H+ [cytosol]
   Genes: peg.4623 and peg.6922

592. Nicotinamide ribonucleotide phosphohydrolase, EC 3.1.3.5
   H2O + Nicotinamide ribonucleotide -> Phosphate + H+ + N-Ribosylnicotinamide  (cytosol)
   Genes: peg.4209

593. Pyrophosphate phosphohydrolase, EC 3.6.1.1
   H2O + PPi -> 2 Phosphate + 2 H+  (cytosol)
   Genes: peg.4639

594. PIt6, EC 2.A.20.-.-
   Phosphate [cytosol] + H+ [cytosol] -> Phosphate [extracellular] + H+ [extracellular]
   Genes: (peg.5719) or (peg.6838) or (peg.901)

595. Taurine-ABC transport, EC 3.6.3.36, 3.A.1.17.-
   H2O [cytosol] + ATP [cytosol] + Taurine [extracellular] -> ADP [cytosol] + Phosphate [cytosol] + H+ [cytosol] + Taurine [cytosol]
   Genes: (peg.2859 and peg.2860 and peg.2862) or (peg.6893) or (peg.6894)

596. salicylate,NADH:oxygen oxidoreductase, EC 1.14.13.1
   NADH + O2 + 2 H+ + m-Cresotic acid -> H2O + NAD + CO2 + 4-Methylcatechol  (cytosol)
   Genes: peg.2288

597. Dipeptide transport via ABC system (ala-gln), EC 3.6.3.23, 3.A.1.5.-
   H2O [cytosol] + ATP [cytosol] + Ala-Gln [extracellular] -> ADP [cytosol] + Phosphate [cytosol] + H+ [cytosol] + Ala-Gln [cytosol]
   Genes: (peg.3662 and peg.3663 and peg.3664 and peg.3665 and peg.3666) or (peg.4785 and peg.4786 and peg.4787 and peg.4788 and peg.4789) or (peg.5871) or (peg.6035) or (peg.7073) or (peg.7074) or (peg.7389) or (peg.823) or (peg.824 and peg.825 and peg.826 and peg.827)

598. D-AlanineD-Alanine ligase (ADP-forming), EC 6.3.2.4
   ATP + 2 D-Alanine -> ADP + Phosphate + H+ + Ala-Ala  (cytosol)
   Genes: (peg.2897) or (peg.3410)

599. UDP-N-acetylmuramoyl-L-alanyl-D-glutamyl-meso-2,6-, EC 6.3.2.15
   ATP + Ala-Ala + UDP-N-acetylmuramoyl-L-alanyl-D-gamma-glutamyl-meso-2-6-diaminopimelate -> ADP + Phosphate + H+ + UDP-N-acetylmuramoyl-L-alanyl-D-glutamyl-6-carboxy-L-lysyl-D-alanyl- D-alanine  (cytosol)
   Genes: peg.3420

600. L-Isoleucine-ABC transport, EC 3.6.3.22
   H2O [cytosol] + ATP [cytosol] + L-Isoleucine [extracellular] -> ADP [cytosol] + Phosphate [cytosol] + H+ [cytosol] + L-Isoleucine [cytosol]
   Genes: (peg.2939 and peg.2941) or (peg.3872 and peg.3873 and peg.3874 and peg.3875) or (peg.6109) or (peg.7226)

601. AMID5, EC 3.5.1.4
   H2O + Acrylamide -> NH3 + Acrylate  (cytosol)
   Genes: peg.6142

602. reduced ferredoxin:dinitrogen oxidoreductase (ATP-hydrolysing), EC 1.18.6.1
   16 H2O + 16 ATP + N2 + 8 Reducedferredoxin <-> 16 ADP + 16 Phosphate + 2 NH3 + 6 H+ + 8 Oxidizedferredoxin + H2  (cytosol)
   Genes: (peg.6653) or (peg.6654) or (peg.6655)

603. hydrogenase (ubiquinone-8: 2 protons), EC 1.18.99.1
   2 H+ [cytosol] + H2 [cytosol] + Ubiquinone-8 [cytosol] -> 2 H+ [extracellular] + Ubiquinol-8 [cytosol]
   Genes: peg.5382 and peg.5383 and peg.5386 and peg.5387 and peg.7246

604. ATP phosphohydrolase (protein-secreting), EC 3.6.1.3
   H2O + ATP -> ADP + Phosphate + H+  (cytosol)
   Genes: none (spontaneous)

605. 2-Oxo-4-methyl-3-carboxypentanoate decarboxylation
   H+ + 2-isopropyl-3-oxosuccinate -> CO2 + 4MOP  (cytosol)
   Genes: none (spontaneous)

606. rxn04132
   H2O + 5-Hydroxyisourate -> CO2 + (R)-Allantoin  (cytosol)
   Genes: none (spontaneous)

607. rxn04133
   H2O + 5-Hydroxyisourate -> CO2 + Allantoin  (cytosol)
   Genes: none (spontaneous)

608. Allantoin amidohydrolase, EC 3.5.2.5
   H2O + Allantoin <-> H+ + Allantoate  (cytosol)
   Genes: peg.393

609. H2Ot5
   H2O [cytosol] -> H2O [extracellular]
   Genes: none (spontaneous)

610. CO2 transport via diffusion
   CO2 [extracellular] <-> CO2 [cytosol]
   Genes: none (spontaneous)

611. O2 transport via diffusion
   O2 [extracellular] <-> O2 [cytosol]
   Genes: none (spontaneous)

612. L-glutamate 5-semialdehyde dehydratase (spontaneous)
   L-Glutamate5-semialdehyde -> H2O + H+ + 1-Pyrroline-5-carboxylate  (cytosol)
   Genes: none (spontaneous)

613. rxn05116
   H+ + 2-Amino-3-oxo-4-phosphonooxybutyrate -> CO2 + 3-Amino-2-oxopropyl phosphate  (cytosol)
   Genes: none (spontaneous)

614. rxn03012, EC 3.5.99.-
   L-2-Amino-6-oxopimelate -> H2O + H+ + tetrahydrodipicolinate  (cytosol)
   Genes: none (spontaneous)

615. carbamate hydro-lyase, EC 4.2.1.104
   2 H+ + Carbamate <-> CO2 + NH3  (cytosol)
   Genes: none (spontaneous)

616. L-2-amino-3-oxobutanoate decarboxylation (spontaneous)
   H+ + L-2-Amino-acetoacetate -> CO2 + Aminoacetone  (cytosol)
   Genes: none (spontaneous)

617. rxn04457
   H+ + 5-Hydroxy-2-oxo-4-ureido-2,5-dihydro-1H-imidazole-5-carboxylate -> CO2 + (R)-Allantoin  (cytosol)
   Genes: none (spontaneous)

618. rxn04456, EC 4.1.1.-
   H+ + 5-Hydroxy-2-oxo-4-ureido-2,5-dihydro-1H-imidazole-5-carboxylate -> CO2 + Allantoin  (cytosol)
   Genes: none (spontaneous)

619. 2-Aminoadipate 6-semialdehyde, EC 1.4.1.18
   2-Aminoadipate 6-semialdehyde -> H2O + H+ + delta1-Piperideine-6-L-carboxylate  (cytosol)
   Genes: none (spontaneous)

620. 6-Amino-2-oxohexanoate cyclation
   2-Oxo-6-aminocaproate -> H2O + H+ + delta1-Piperideine-2-carboxylate  (cytosol)
   Genes: none (spontaneous)

621. Urea transport via facilitate diffusion
   Urea [extracellular] <-> Urea [cytosol]
   Genes: none (spontaneous)

622. magnesium transport via ABC system, EC 3.6.3.2, 7.2.2.m
   H2O [cytosol] + ATP [cytosol] + Mg_Mg [extracellular] -> ADP [cytosol] + Phosphate [cytosol] + H+ [cytosol] + Mg_Mg [cytosol]
   Genes: UNIVERSAL

623. Fe3+-ABC transport, EC 3.6.3.30, 7.2.2.e
   H2O [cytosol] + ATP [cytosol] + fe3 [extracellular] -> ADP [cytosol] + Phosphate [cytosol] + H+ [cytosol] + fe3 [cytosol]
   Genes: UNIVERSAL

624. Fe(II):oxygen oxidoreductase, EC 1.16.3.1
   O2 + 4 H+ + 4 Fe2+ <-> 2 H2O + 4 fe3  (cytosol)
   Genes: peg.366

625. iron (II) transport via ABC system
   H2O [cytosol] + ATP [cytosol] + Fe2+ [extracellular] -> ADP [cytosol] + Phosphate [cytosol] + H+ [cytosol] + Fe2+ [cytosol]
   Genes: UNIVERSAL

626. UDP-2,3-bis(3-hydroxytetradecanoyl)glucosamine diphosphatase, EC 3.6.1.-
   H2O + UDP-2,3-bis(3-hydroxytetradecanoyl)glucosamine -> UMP + Lipid X  (cytosol)
   Genes: INITIALGAPFILLING

627. alpha-ribazole 5-phosphate phosphatase, EC 3.1.3.73
   H2O + alpha-Ribazole 5'-phosphate -> Phosphate + H+ + alpha-Ribazole  (cytosol)
   Genes: INITIALGAPFILLING

628. sedoheptulose 7-phosphate isomerase, EC 5.-.-.-
   Sedoheptulose7-phosphate <-> D-Glycero-D-manno-heptose7-phosphate  (cytosol)
   Genes: INITIALGAPFILLING

629. D-glycero-D-manno-heptose 7-phosphate kinase, EC 2.7.-.-
   ATP + D-Glycero-D-manno-heptose7-phosphate <-> ADP + D-Glycero-D-manno-heptose1-7-bisphosphate  (cytosol)
   Genes: INITIALGAPFILLING

630. D-glycero-D-manno-heptose 1,7-bisphosphate phosphatase, EC 3.1.-.-
   H2O + D-Glycero-D-manno-heptose1-7-bisphosphate -> Phosphate + H+ + D-Glycero-D-manno-heptose1-phosphate  (cytosol)
   Genes: INITIALGAPFILLING

631. D-glycero-D-manno-hepose 1-phosphate adenyltransferase, EC 2.7.-.-
   ATP + D-Glycero-D-manno-heptose1-phosphate <-> PPi + ADP-D-glycero-D-manno-heptose  (cytosol)
   Genes: INITIALGAPFILLING

632. ADP-D-glycero-D-manno-heptose 6-epimerase, EC 5.1.3.20
   ADP-D-glycero-D-manno-heptose <-> ADP-L-glycero-D-manno-heptose  (cytosol)
   Genes: INITIALGAPFILLING

633. heptosyltransferase I (LPS core synthesis), EC 2.4.1.-
   kdo2-lipid a + ADP-L-glycero-D-manno-heptose <-> ADP + heptosyl-kdo2-lipidA  (cytosol)
   Genes: INITIALGAPFILLING

634. heptosyltransferase II (LPS core synthesis), EC 2.4.1.-
   ADP-L-glycero-D-manno-heptose + heptosyl-kdo2-lipidA <-> ADP + heptosyl-heptosyl-kdo2-lipidA  (cytosol)
   Genes: INITIALGAPFILLING

635. LPS heptose kinase I (LPS core synthesis), EC 2.7.-.-
   ATP + heptosyl-heptosyl-kdo2-lipidA <-> ADP + phospho-heptosyl-heptosyl-kdo2-lipidA  (cytosol)
   Genes: INITIALGAPFILLING

636. heptosyltransferase III (LPS core synthesis), EC 2.4.1.-
   ADP-L-glycero-D-manno-heptose + phospho-heptosyl-heptosyl-kdo2-lipidA <-> ADP + heptosyl-phospho-heptosyl-heptosyl-kdo2-lipidA  (cytosol)
   Genes: INITIALGAPFILLING

637. LPS heptose kinase II (LPS core synthesis)
   ATP + heptosyl-phospho-heptosyl-heptosyl-kdo2-lipidA <-> ADP + phospho-heptosyl-phospho-heptosyl-heptosyl-kdo2-lipidA  (cytosol)
   Genes: INITIALGAPFILLING

638. 3-deoxy-D-manno-octulosonic acid transferase III (LPS core biosynthesis)
   CMP-KDO + phospho-heptosyl-phospho-heptosyl-heptosyl-kdo2-lipidA <-> CMP + kdo-phospho-heptosyl-phospho-heptosyl-heptosyl-kdo2-lipidA  (cytosol)
   Genes: INITIALGAPFILLING

639. Endotoxin Synthesis (myristoyl transferase), EC 2.3.1.-
   Lauroyl-KDO2-lipid IV(A) + Myristoyl-ACP -> kdo2-lipid a + ACP  (cytosol)
   Genes: INITIALGAPFILLING

640. chorismate pyruvate-lyase (4-hydroxybenzoate-forming), EC 4.1.3.40
   Chorismate -> Pyruvate + 4-Hydroxybenzoate  (cytosol)
   Genes: GAPFILLING

641. D-Arabinose-5-phosphate ketol-isomerase, EC 5.3.1.13
   D-Arabinose5-phosphate <-> D-Ribulose5-phosphate  (cytosol)
   Genes: GAPFILLING

642. Chorismate hydroxymutase, EC 5.4.4.2
   Chorismate <-> Isochorismate  (cytosol)
   Genes: GAPFILLING

643. 2-succinyl-5-enolpyruvyl-6-hydroxy-3-cyclohexene-1-carboxylate, EC 2.2.1.9
   2-Oxoglutarate + H+ + Isochorismate -> CO2 + 2-Succinyl-5-enolpyruvyl-6-hydroxy-3-cyclohexene-1-carboxylate  (cytosol)
   Genes: GAPFILLING

644. 2-succinyl-6-hydroxy-2,4-cyclohexadiene-1-carboxylate synthase, EC 4.2.99.20
   2-Succinyl-5-enolpyruvyl-6-hydroxy-3-cyclohexene-1-carboxylate -> Pyruvate + SHCHC  (cytosol)
   Genes: GAPFILLING

645. 3-Deoxy-D-manno-octulosonate-8-phosphate 8-phosphohydrolase, EC 3.1.3.45
   H2O + 3-Deoxy-D-manno-octulosonate8-phosphate -> Phosphate + H+ + KDO  (cytosol)
   Genes: GAPFILLING

646. CTP:3-deoxy-D-manno-octulosonate cytidylyltransferase, EC 2.7.7.38
   CTP + KDO -> PPi + CMP-KDO  (cytosol)
   Genes: INITIALGAPFILLING

647. O-Succinylbenzoate:CoA ligase (AMP-forming), EC 6.2.1.26
   ATP + CoA + H+ + Succinylbenzoate -> PPi + AMP + Succinylbenzoyl-CoA  (cytosol)
   Genes: GAPFILLING

648. O-Succinylbenzoyl-CoA 1,4-dihydroxy-2-naphthoate-lyase, EC 4.1.3.36
   Succinylbenzoyl-CoA -> CoA + 1-4-Dihydroxy-2-naphthoate  (cytosol)
   Genes: GAPFILLING

649. 2-Octaprenyl-3-methyl-6-methoxy-1,4-benzoquinone ,NADPH2:oxygen, EC 1.14.13.-
   NADPH + O2 + 2-Octaprenyl-3-methyl-6-methoxy-1,4-benzoquinone -> H2O + NADP + 2-Octaprenyl-3-methyl-5-hydroxy-6-methoxy-1,4-benzoquinone  (cytosol)
   Genes: GAPFILLING

650. pyrimidine phosphatase, EC 3.1.3.-
   H2O + 5-Amino-6--5-phosphoribitylaminouracil -> Phosphate + H+ + 4--1-D-Ribitylamino-5-aminouracil  (cytosol)
   Genes: GAPFILLING

651. 2,5-diketo-D-gluconate reductase, EC 1.1.1.-, 1.1.1.274
   NADPH + H+ + 2,5-diketo-D-gluconate <-> NADP + 2-Dehydro-L-gulonate  (cytosol)
   Genes: peg.4692

652. choline dehydrogenase, EC 1.1.1.1
   NAD + Choline <-> NADH + H+ + Betaine aldehyde  (cytosol)
   Genes: (peg.5994) or (peg.5571) or (peg.1323)

653. ZN2t4
   Zn2+ [cytosol] + H+ [extracellular] + K+ [extracellular] <-> Zn2+ [extracellular] + H+ [cytosol] + K+ [cytosol]
   Genes: peg.1408

654. Zinc-ABC transport, EC 3.A.1.15.-, 7.2.2.s
   H2O [cytosol] + ATP [cytosol] + Zn2+ [extracellular] -> ADP [cytosol] + Phosphate [cytosol] + Zn2+ [cytosol] + H+ [cytosol]
   Genes: (peg.1098 and peg.1099 and peg.1100) or (peg.3281 and peg.3282 and peg.3283)

655. D-ribose transport out via ABC system, EC 3.A.1.2.-
   H2O [cytosol] + ATP [cytosol] + D-Ribose [cytosol] -> ADP [cytosol] + Phosphate [cytosol] + H+ [cytosol] + D-Ribose [extracellular]
   Genes: (peg.1822 and peg.1823 and peg.6097) or (peg.2810 and peg.2812 and peg.6097) or (peg.4791 and peg.4792 and peg.6097) or (peg.6097 and peg.673)

656. D-Ribose ABC transport, EC 3.6.3.17
   H2O [cytosol] + ATP [cytosol] + D-Ribose [extracellular] -> ADP [cytosol] + Phosphate [cytosol] + H+ [cytosol] + D-Ribose [cytosol]
   Genes: (peg.1822 and peg.1823 and peg.6097) or (peg.2810 and peg.2812 and peg.6097) or (peg.4791 and peg.4792 and peg.6097) or (peg.6097 and peg.673)

657. Copper transport via ABC system
   H2O [cytosol] + ATP [cytosol] + Cu2+ [extracellular] -> ADP [cytosol] + Phosphate [cytosol] + Cu2+ [cytosol] + H+ [cytosol]
   Genes: (peg.1980) or (peg.4401) or (peg.5107) or (peg.5420) or (peg.567) or (peg.6704) or (peg.6979)

658. Copper export via ATPase, EC 3.6.3.-, 3.6.3.4, 3.A.3.-.-
   H2O [cytosol] + ATP [cytosol] + Cu2+ [cytosol] -> ADP [cytosol] + Phosphate [cytosol] + Cu2+ [extracellular] + H+ [cytosol]
   Genes: (peg.1980) or (peg.4401) or (peg.5107) or (peg.5420) or (peg.567) or (peg.6704) or (peg.6979)